One subsystem of Lactobacillus plantarum strain L. plantarum A6 (Tjmoutinho/Lactobacillus), a genome-scale metabolic model of Lactiplantibacillus plantarum: 8 reactions and 9 genes.
The model file names no subsystems; reactions are grouped by the subsystem or pathway that their identifiers have in BiGG, VMH, KEGG or MetaCyc, so a group may be only a fragment of its pathway.

1. Nicotinamide amidohydrolase, EC 3.5.1.19, 3.5.1.4
   H2O + Nicotinamide => NH3 + Niacin  (cytosol)
   Genes: 1590_._625_._peg_._2325

2. Nicotinate D-ribonucleotide:diphosphate phosphoribosyltransferase, EC 2.4.2.11
   PPi + Nicotinate ribonucleotide <=> PRPP + Niacin  (cytosol)
   Genes: 1590_._625_._peg_._2464 or 1590_._625_._peg_._622

3. Nicotinate-nucleotide:pyrophosphate phosphoribosyltransferase (carboxylating), EC 2.4.2.19
   H+ + PRPP + Quinolinate => CO2 + PPi + Nicotinate ribonucleotide  (cytosol)
   Genes: 1590_._625_._peg_._1093

4. ATP:nicotinamide-nucleotide adenylyltransferase, EC 2.7.7.1, 2.7.7.18
   ATP + Nicotinate ribonucleotide <=> PPi + Deamido-NAD  (cytosol)
   Genes: 1590_._625_._peg_._1401 or 1590_._625_._peg_._1401

5. deamido-NAD+:ammonia ligase (AMP-forming), EC 6.3.1.5, 6.3.5.1
   ATP + NH3 + Deamido-NAD => NAD + PPi + AMP + 2 H+  (cytosol)
   Genes: 1590_._625_._peg_._623

6. ATP:N-ribosylnicotinamide 5'-phosphotransferase, EC 2.7.1.22
   ATP + N-Ribosylnicotinamide <=> ADP + H+ + Nicotinamide ribonucleotide  (cytosol)
   Genes: 1590_._625_._peg_._1854 or 1590_._625_._peg_._835

7. ATP:nicotinamide-nucleotide adenylyltransferase, EC 2.7.7.1, 2.7.7.18
   ATP + Nicotinamide ribonucleotide <=> NAD + PPi  (cytosol)
   Genes: 1590_._625_._peg_._1401

8. ATP:NAD+ 2'-phosphotransferase, EC 2.7.1.23
   ATP + NAD <=> NADP + ADP + H+  (cytosol)
   Genes: 1590_._625_._peg_._2015

Subsystem: Nicotinate and nicotinamide metabolism